Galactose metabolism in Staphylococcus lugdunensis M23590
Subsystem of AGORA2 Staphylococcus lugdunensis M23590, a genome-scale metabolic model of Staphylococcus lugdunensis M23590, version 2.01. It holds 10 reactions and 16 genes.

reaction | equation | compartment | EC | gene rule | PMID
6PGALSZ: 6-phospho-beta-galactosidase | Water + Lactose 6-phosphate <=> 6-Phospho-D-galactose + D-glucose | cytosol | 3.2.1.85 | - | -
6PGALSZ2i: 6-phospho-beta-galactosidase | Water + Lactose 6-phosphate <=> 6-Phospho-D-galactose + beta D-glucose | cytosol | 3.2.1.85 | WP_002460004.1 or HMPREF0790_RS06210 | -
GAL6PI: galactose-6-phosphate isomerase | 6-Phospho-D-galactose <=> D-Tagatose 6-phosphate | cytosol | 5.3.1.26 | HMPREF0790_RS06240 or HMPREF0790_RS06235 | -
DDPGALA: 2-dehydro-3-deoxy-6-phosphogalactonate aldolase | 2-Dehydro-3-deoxy-D-galactonate 6-phosphate <=> Glyceraldehyde 3-phosphate + Pyruvate | cytosol | 4.1.2.21 | HMPREF0790_RS11765 or folB | -
TGBPA: Tagatose-bisphosphate aldolase | D-Tagatose 1,6-biphosphate <=> Dihydroxyacetone phosphate + Glyceraldehyde 3-phosphate | cytosol | 4.1.2.40 | HMPREF0790_RS09785 or HMPREF0790_RS06225 | -
GALK: Galactokinase | ATP + D-Galactose => ADP + D-galactopyranose 1-phosphate + proton | cytosol | 2.7.1.6 | - | -
UGLT: UDPglucose-Hexose-1-Phosphate Uridylyltransferase | D-galactopyranose 1-phosphate + UDPglucose <=> D-Glucose 1-phosphate + UDP-D-galactose(2-) | cytosol | 2.7.7.12 | - | -
GALU: UTP-Glucose-1-Phosphate Uridylyltransferase | D-Glucose 1-phosphate + proton + UTP <=> Diphosphate + UDPglucose | cytosol | 2.7.7.9 | HMPREF0790_RS07755 or galU | -
UDPG4E: UDPglucose 4-Epimerase | UDPglucose <=> UDP-D-galactose(2-) | cytosol | 5.1.3.2 | HMPREF0790_RS08120 or WP_002459924.1 or HMPREF0790_RS08580 or WP_002478501.1 or WP_002460622.1 | -
LHAH: 1,4-Lactone hydroxyacylhydrolase | 1,4-Lactone + Water <=> 4-Hydroxyacid + proton | cytosol | - | pth | -

Genes: WP_002460004.1, HMPREF0790_RS06210, HMPREF0790_RS11765, folB, HMPREF0790_RS06240, HMPREF0790_RS06235, HMPREF0790_RS07755, galU, pth, HMPREF0790_RS09785, HMPREF0790_RS06225, HMPREF0790_RS08120, WP_002459924.1, HMPREF0790_RS08580, WP_002478501.1, WP_002460622.1